L-glutamate degradation V (via hydroxyglutarate) in Lachnospiraceae bacterium
Subsystem of Generated by homology with MetaCyc database (JunGeng/Microbiota-D3), a genome-scale metabolic model of Lachnospiraceae bacterium. It holds 5 reactions and 8 genes.

- 2 acetyl-CoA <-> acetoacetyl-CoA + CoA in the system. acetyl-CoA C-acetyltransferase;acetoacetyl-CoA thiolase;acetyl-CoA acetyltransferase;acetoacetyl-CoA beta-ketothiolase (EC 2.3.1.9), encoded by WP_009254800.1 or WP_016360081.1.
- NAD+ + (S)-3-hydroxybutanoyl-CoA <-> acetoacetyl-CoA + NADH + H+ in the system. (S)-3-hydroxybutyryl-CoA dehydrogenase;hydroxybutyryl-coA dehydrogenase;(S)-3-hydroxybutanoyl-CoA dehydrogeanse (EC 1.1.1.35), encoded by WP_009255232.1.
- butanoyl-CoA + ETF-Oxidized + H+ <-> crotonyl-CoA + ETF-Reduced in the system. butyryl-CoA dehydrogenase;butanoyl-CoA dehydrogenase (EC 1.3.8.1), encoded by WP_009255231.1 or WP_016360122.1. PMID 13130521, 13319294, 13130522, 7601336.
- (S)-3-hydroxybutanoyl-CoA <-> crotonyl-CoA + H2O in the system. crotonyl-CoA hydratase;(S)-3-hydroxybutanoyl-CoA hydratase;crotonase;(S)-3-hydroxybutanoyl-CoA hydro-lyase (crotonoyl-CoA-forming);3-hydroxybutyryl-CoA dehydratase (EC 4.2.1.150), encoded by WP_009255233.1.
- (E)-glutaconyl-CoA + H+ -> CO2 + crotonyl-CoA in the system. glutaconyl-CoA decarboxylase, encoded by WP_009252124.1 or WP_009254070.1.